One subsystem of Path2Models BMID000000140560, a genome-scale metabolic model of Geobacillus thermoleovorans CCB_US3_UF5: 37 reactions and 60 genes.
The model assigns no subsystems; reactions are grouped by the KEGG pathway of their KEGG reaction, so a group may be only a fragment of its pathway. Arrows are two-way because the pipeline did not curate directions.

reaction | equation | compartment | EC | gene rule | PMID
UDP-glucose 4-epimerase | UDP-D-glucose(2-) <-> UDP-alpha-D-galactose | intracellular | 5.1.3.2 | GTCCBUS3UF5_24320 or GTCCBUS3UF5_37200 or MetaCyc_GJY8_1058_MONOMER or MetaCyc_GJY8_2496_MONOMER or MetaCyc_GJY8_3800_MONOMER | -
UDP-glucose:alpha-D-galactose-1-phosphate uridylyltransferase | alpha-D-galactose 1-phosphate(2-) + UDP-D-glucose(2-) <-> alpha-D-glucose 1-phosphate(2-) + UDP-alpha-D-galactose | intracellular | 2.7.7.12 | GTCCBUS3UF5_24310 or MetaCyc_GJY8_2495_MONOMER | -
alpha-D-Glucose 1-phosphate 1,6-phosphomutase | alpha-D-glucose 6-phosphate(2-) <-> alpha-D-glucose 1-phosphate(2-) | intracellular | 5.4.2.10, 5.4.2.2, 5.4.2.5, 5.4.2.6, 5.4.2.8 | GTCCBUS3UF5_4640 or GTCCBUS3UF5_6280 or MetaCyc_GJY8_691_MONOMER | -
UTP:alpha-D-glucose-1-phosphate uridylyltransferase | H(+) + diphosphate(3-) + UDP-D-glucose(2-) <-> H(+) + UTP (3-) + alpha-D-glucose 1-phosphate(2-) | intracellular | 2.7.7.9 | GTCCBUS3UF5_36800 or GTCCBUS3UF5_9110 or MetaCyc_GJY8_974_MONOMER or MetaCyc_GJY8_3760_MONOMER | -
ATP:alpha-D-glucose-1-phosphate adenylyltransferase | H(+) + ATP + alpha-D-glucose 1-phosphate(2-) <-> diphosphate(3-) + ADP-D-glucose | intracellular | 2.7.7.27 | GTCCBUS3UF5_32420 or GTCCBUS3UF5_32430 or MetaCyc_GJY8_3306_MONOMER | -
GTP:alpha-D-mannose-1-phosphate guanylyltransferase | H(+) + GTP + alpha-D-mannose 1-phosphate(2-) <-> diphosphate(3-) + GDP-alpha-D-mannose | intracellular | 2.7.7.13 | GTCCBUS3UF5_4610 or MetaCyc_GJY8_502_MONOMER | -
GDP:D-mannose-1-phosphate guanylyltransferase | H(+) + GDP-alpha-D-mannose + phosphate <-> H(+) + GDP(2-) + alpha-D-mannose 1-phosphate(2-) | intracellular | 2.7.7.22 | GTCCBUS3UF5_4610 | -
D-mannose 6-phosphate 1,6-phosphomutase | alpha-D-mannose 1-phosphate(2-) <-> D-mannopyranose 6-phosphate(2-) | intracellular | 5.4.2.8 | GTCCBUS3UF5_4640 or MetaCyc_GJY8_505_MONOMER | -
D-mannose-6-phosphate aldose-ketose-isomerase | beta-D-fructofuranose 6-phosphate(2-) <-> D-mannopyranose 6-phosphate(2-) | intracellular | 5.3.1.8 | GTCCBUS3UF5_38800 or MetaCyc_GJY8_3958_MONOMER | -
UTP:N-acetyl-alpha-D-glucosamine-1-phosphate uridylyltransferase | H(+) + diphosphate(3-) + UDP-N-acetyl-alpha-D-glucosamine(2-) <-> H(+) + UTP (3-) + N-acetyl-alpha-D-glucosamine 1-phosphate(2-) | intracellular | 2.7.7.23 | GTCCBUS3UF5_510 or MetaCyc_GJY8_59_MONOMER | -
Acetyl-CoA:D-glucosamine-1-phosphate N-acetyltransferase | H(+) + CoA + N-acetyl-alpha-D-glucosamine 1-phosphate(2-) <-> acetyl-CoA(4-) + alpha-D-glucosamine 1-phosphate(1-) | intracellular | 2.3.1.157 | GTCCBUS3UF5_510 or MetaCyc_GJY8_59_MONOMER | -
acetyl-CoA:D-glucosamine-6-phosphate N-acetyltransferase | H(+) + CoA + N-acetyl-D-glucosamine 6-phosphate <-> acetyl-CoA(4-) + 2-ammonio-2-deoxy-D-glucopyranose 6-phosphate(1-) | intracellular | 2.3.1.4 | GTCCBUS3UF5_25640 | -
L-glutamine:D-fructose-6-phosphate isomerase (deaminating) | L-glutamine zwitterion + beta-D-fructofuranose 6-phosphate(2-) <-> 2-ammonio-2-deoxy-D-glucopyranose 6-phosphate(1-) + L-glutamate | intracellular | 2.6.1.16 | GTCCBUS3UF5_1710 or GTCCBUS3UF5_16700 or GTCCBUS3UF5_25630 or MetaCyc_GJY8_201_MONOMER | -
D-glucosamine-6-phosphate aminohydrolase (ketol isomerizing) | H2O + 2-ammonio-2-deoxy-D-glucopyranose 6-phosphate(1-) <-> NH4(+) + beta-D-fructofuranose 6-phosphate(2-) | intracellular | 3.5.99.6 | GTCCBUS3UF5_25630 or GTCCBUS3UF5_16700 or GTCCBUS3UF5_1710 or MetaCyc_GJY8_2627_MONOMER | -
alpha-D-Glucose 6-phosphate ketol-isomerase | beta-D-fructofuranose 6-phosphate(2-) <-> alpha-D-glucose 6-phosphate(2-) | intracellular | 5.3.1.9 | GTCCBUS3UF5_32730 or MetaCyc_GJY8_3354_MONOMER | -
Protein-N(pai)-phosphohistidine:sugar N(pai)-phosphotransferase | 2 H(+) + alpha-D-glucose 6-phosphate(2-) + Protein histidine <-> D-glucopyranose + Protein N(pi)-phospho-L-histidine | intracellular | 2.7.1.69 | GTCCBUS3UF5_38570 | -
Protein-N(pai)-phosphohistidine:sugar N(pai)-phosphotransferase | 2 H(+) + N-acetyl-beta-muramate 6-phosphate + Protein histidine <-> N-acetylmuramate + Protein N(pi)-phospho-L-histidine | intracellular | 2.7.1.69 | GTCCBUS3UF5_38570 | -
Protein-N(pai)-phosphohistidine:sugar N(pai)-phosphotransferase | 2 H(+) + 2-ammonio-2-deoxy-D-glucopyranose 6-phosphate(1-) + Protein histidine <-> 2-ammonio-2-deoxy-D-glucopyranose + Protein N(pi)-phospho-L-histidine | intracellular | 2.7.1.69 | GTCCBUS3UF5_11760 | -
Protein-N(pai)-phosphohistidine:sugar N(pai)-phosphotransferase | 2 H(+) + N-acetyl-D-glucosamine 6-phosphate + Protein histidine <-> N-acetyl-D-glucosamine + Protein N(pi)-phospho-L-histidine | intracellular | 2.7.1.69 | GTCCBUS3UF5_25600 | -
ATP:alpha-D-glucose 6-phosphotransferase | H(+) + alpha-D-glucose 6-phosphate(2-) + ADP <-> ATP + alpha-D-glucose | intracellular | 2.7.1.1, 2.7.1.2 | GTCCBUS3UF5_27560 | -
Polyphosphate:D-glucose 6-phosphotransferase | an oligophosphate + alpha-D-glucose <-> an oligophosphate + alpha-D-glucose 6-phosphate(2-) | intracellular | 2.7.1.63 | GTCCBUS3UF5_27560 | -
ATP:D-fructose 6-phosphotransferase | H(+) + ADP + beta-D-fructofuranose 6-phosphate(2-) <-> beta-D-fructofuranose + ATP | intracellular | 2.7.1.1, 2.7.1.4 | GTCCBUS3UF5_35900 or MetaCyc_GJY8_3671_MONOMER | -
N-Acetyl-D-glucosamine-6-phosphate amidohydrolase | H2O + N-acetyl-D-glucosamine 6-phosphate <-> acetate + 2-ammonio-2-deoxy-D-glucopyranose 6-phosphate(1-) | intracellular | 3.5.1.25 | GTCCBUS3UF5_25640 or MetaCyc_GJY8_2628_MONOMER | -
Chitin amidohydrolase | H2O + chitin <-> acetate + chitosan | intracellular | 3.5.1.41 | MetaCyc_GJY8_183_MONOMER | -
D-Glucosamine 1-phosphate 1,6-phosphomutase | alpha-D-glucosamine 1-phosphate(1-) <-> 2-ammonio-2-deoxy-D-glucopyranose 6-phosphate(1-) | intracellular | 5.4.2.10, 5.4.2.2 | GTCCBUS3UF5_1700 or MetaCyc_GJY8_200_MONOMER | -
UTP:alpha-D-galactose-1-phosphate uridylyltransferase | H(+) + diphosphate(3-) + UDP-alpha-D-galactose <-> H(+) + UTP (3-) + alpha-D-galactose 1-phosphate(2-) | intracellular | 2.7.7.10 | GTCCBUS3UF5_24310 or MetaCyc_GJY8_2495_MONOMER | -
ATP:D-galactose 1-phosphotransferase | H(+) + alpha-D-galactose 1-phosphate(2-) + ADP <-> ATP + D-galactopyranose | intracellular | 2.7.1.6 | GTCCBUS3UF5_24330 | -
UDP-glucuronate 4-epimerase | UDP-alpha-D-galacturonate <-> UDP-alpha-D-glucuronate(3-) | intracellular | 5.1.3.6 | GTCCBUS3UF5_37230 | -
UDP-glucose:NAD+ 6-oxidoreductase | H2O + UDP-D-glucose(2-) + 2 NAD(+) <-> 3 H(+) + 2 NADH(2-) + UDP-alpha-D-glucuronate(3-) | intracellular | 1.1.1.22 | GTCCBUS3UF5_10000 or GTCCBUS3UF5_36490 or GTCCBUS3UF5_37220 or MetaCyc_GJY8_1059_MONOMER or MetaCyc_GJY8_3802_MONOMER | -
UDP-N-acetylmuramate:NADP+ oxidoreductase | H(+) + NADH(2-) + UDP-N-acetyl-3-O-(1-carboxylatovinyl)-alpha-D-glucosamine <-> UDP-N-acetyl-alpha-D-muramate + NAD(+) | intracellular | 1.1.1.158 | GTCCBUS3UF5_10890 | -
UDP-N-acetyl-D-glucosamine:NAD+ 6-oxidoreductase | H2O + UDP-N-acetyl-alpha-D-glucosamine(2-) + 2 NAD(+) <-> 3 H(+) + 2 NADH(2-) + UDP-N-2-acetamido-2-deoxy-alpha-D-glucuronate | intracellular | 1.1.1.136 | GTCCBUS3UF5_35340 | -
UDP-N-acetylmuramate:NADP+ oxidoreductase | H(+) + UDP-N-acetyl-3-O-(1-carboxylatovinyl)-alpha-D-glucosamine + NADPH <-> NADP(+) + UDP-N-acetyl-alpha-D-muramate | intracellular | 1.1.1.158 | GTCCBUS3UF5_10890 or MetaCyc_GJY8_1147_MONOMER | -
Phosphoenolpyruvate:UDP-N-acetyl-D-glucosamine 1-carboxyvinyl-transferase | UDP-N-acetyl-alpha-D-glucosamine(2-) + phosphoenolpyruvate <-> UDP-N-acetyl-3-O-(1-carboxylatovinyl)-alpha-D-glucosamine + phosphate | intracellular | 2.5.1.7 | GTCCBUS3UF5_37550 or GTCCBUS3UF5_37990 or MetaCyc_GJY8_3835_MONOMER or MetaCyc_GJY8_3879_MONOMER | -
N-acetylmuramate 6-phosphate hydro-lyase (N-acetyl-D-glucosamine 6-phosphate forming) | (R)-lactate + N-acetyl-D-glucosamine 6-phosphate <-> N-acetyl-beta-muramate 6-phosphate + H2O | intracellular | 4.2.1.126 | GTCCBUS3UF5_22660 or MetaCyc_GJY8_2326_MONOMER | -
2,3-diacetamido-2,3-dideoxy-alpha-D-glucuronate 2-epimerase | UDP-2,3-diacetamido-2,3-dideoxy-alpha-D-glucuronate <-> UDP-2,3-diacetamido-2,3-dideoxy-alpha-D-mannuronate | intracellular | 5.1.3.23 | GTCCBUS3UF5_35310 | -
UDP-N-acetyl-D-glucosamine 2-epimerase | H2O + UDP-N-acetyl-alpha-D-glucosamine(2-) <-> H(+) + UDP + N-acetyl-alpha-D-mannosamine | intracellular | 3.2.1.-, 3.2.1.183, 5.1.3.14 | MetaCyc_GJY8_3612_MONOMER | -
UDP-N-acetyl-D-glucosamine 2-epimerase | UDP-N-acetyl-alpha-D-glucosamine(2-) <-> UDP-N-acetyl-alpha-D-mannosamine | intracellular | 5.1.3.14 | MetaCyc_GJY8_3612_MONOMER | -

Subsystem: Amino sugar and nucleotide sugar metabolism